Cardiolipin Biosynthesis CL(16:0/18:2(9Z,12Z)/18:4(6Z,9Z,12Z,15Z)/20:4(5Z,8Z,11Z,14Z)) (SMP0280931)

Organism: Mus musculus
Category: Metabolite Pathway / Metabolic

Summary
Cardiolipin (CL) is an important component of the inner mitochondrial membrane where it constitutes about 20% of the total lipid composition. It is essential for the optimal function of numerous enzymes that are involved in mitochondrial energy metabolism (Wikipedia). Cardiolipin biosynthesis occurs mainly in the mitochondria, but there also exists an alternative synthesis route for CDP-diacylglycerol that takes place in the endoplasmic reticulum. This second route may supplement this pathway. All membrane-localized enzymes are coloured dark green in the image. First, dihydroxyacetone phosphate (or glycerone phosphate) from glycolysis is used by the cytosolic enzyme glycerol-3-phosphate dehydrogenase [NAD(+)] to synthesize sn-glycerol 3-phosphate. Second, the mitochondrial outer membrane enzyme glycerol-3-phosphate acyltransferase esterifies an acyl-group to the sn-1 position of sn-glycerol 3-phosphate to form 1-acyl-sn-glycerol 3-phosphate (lysophosphatidic acid or LPA). Third, the enzyme 1-acyl-sn-glycerol-3-phosphate acyltransferase converts LPA into phosphatidic acid (PA or 1,2-diacyl-sn-glycerol 3-phosphate) by esterifying an acyl-group to the sn-2 position of the glycerol backbone. PA is then transferred to the inner mitochondrial membrane to continue cardiolipin synthesis. Fourth, magnesium-dependent phosphatidate cytidylyltransferase catalyzes the conversion of PA into CDP-diacylglycerol. Fifth, CDP-diacylglycerol--glycerol-3-phosphate 3-phosphatidyltransferase synthesizes phosphatidylglycerophosphate (PGP). Sixth, phosphatidylglycerophosphatase and protein-tyrosine phosphatase dephosphorylates PGP to form phosphatidylglycerol (PG). Last, cardiolipin synthase catalyzes the synthesis of cardiolipin by transferring a phosphatidyl group from a second CDP-diacylglycerol to PG. It requires a divalent metal cation cofactor.

Reactions among these elements
1. Dihydroxyacetone phosphate + NADH => Glycerol 3-phosphate + NAD; catalyst: Glycerol-3-phosphate dehydrogenase [NAD(+)], cytoplasmic (Gpd1)
2. LysoPA(16:0/0:0) + Linoleoyl-CoA => PA(16:0/18:2(9Z,12Z)) + Coenzyme A; catalyst: 1-Acyl-sn-glycerol-3-phosphate acyltransferase epsilon (Agpat5)
3. Cytidine triphosphate + PA(16:0/18:2(9Z,12Z)) => Pyrophosphate + CDP-DG(16:0/18:2(9Z,12Z)); catalyst: Phosphatidate cytidylyltransferase 2 (Cds2)
4. CDP-DG(16:0/18:2(9Z,12Z)) + Glycerol 3-phosphate => PGP(16:0/18:2(9Z,12Z)) + Cytidine monophosphate; catalyst: CDP-diacylglycerol--glycerol-3-phosphate 3-phosphatidyltransferase, mitochondrial (Pgs1)

Proteins
Glycerol-3-phosphate dehydrogenase [NAD(+)], cytoplasmic (Gpd1, P13707); Glycerol-3-phosphate dehydrogenase [NAD(+)], cytoplasmic (Gpd1, Q5DTS5); 1-Acyl-sn-glycerol-3-phosphate acyltransferase epsilon (Agpat5, Q9D1E8); 1-acyl-sn-glycerol-3-phosphate acyltransferase epsilon (Agpat5, Q8CGN6); Phosphatidate cytidylyltransferase 2 (Cds2, Q99L43); Phosphatidate cytidylyltransferase 2 (Cds2, Q6NSU1); CDP-diacylglycerol--glycerol-3-phosphate 3-phosphatidyltransferase, mitochondrial (Pgs1, Q8BHF7); CDP-diacylglycerol--glycerol-3-phosphate 3-phosphatidyltransferase, mitochondrial (Pgs1, Q8R4R7); Phosphatidylglycerophosphatase and protein-tyrosine phosphatase 1 (Ptpmt1, Q66GT5); Phosphatidylglycerophosphatase and protein-tyrosine phosphatase 1 (Ptpmt1, Q9D622); Glycerol-3-phosphate acyltransferase; Cardiolipin synthase

Genes in the diagram
Gpam, Crls1

Metabolites
CDP-DG(16:0/18:2(9Z,12Z)); Coenzyme A; Cytidine monophosphate; Cytidine triphosphate; Dihydroxyacetone phosphate; Glycerol 3-phosphate; Hydrogen Ion; Linoleoyl-CoA; LysoPA(16:0/0:0); NAD; NADH; PA(16:0/18:2(9Z,12Z)); PG(16:0/16:0); PGP(16:0/18:2(9Z,12Z)); Phosphate; Pyrophosphate; Water

References
PMID 3027100, PMID 3755721, PMID 3015943, PMID 1721057, PMID 16682971, PMID 16141072